Vitamin D metabolism in Mus musculus
Subsystem of Mus musculus (SchroederLabWSU/ecMMU1868-TPS), a genome-scale metabolic model of Mus musculus. It holds 13 reactions and 2 genes.

1. 24R-Vitamin D-25-hydroxylase (D2)
   25-Hydroxyvitamin D2 + H+ + NADPH + Oxygen => 24R,25-Dihyoxyvitamin D2 + H2O + NADP+  (mitochondrion)
   Genes: Cyp24a1

2. 1-alpha-Vitamin D-24,25-hydroxylase (D2)
   24R,25-Dihyoxyvitamin D2 + H+ + NADPH + Oxygen => 1-Alpha,24R,25-Trihydroxyvitamin D2 + H2O + NADP+  (mitochondrion)

3. 24R-Vitamin D-25-hydroxylase (D3), EC 1.14.13.126
   Calcidiol + H+ + NADPH + Oxygen => (24R)-24,25-Dihydroxycalciol + H2O + NADP+  (mitochondrion)
   Genes: Cyp24a1

4. 1-alpha-Vitamin D-25-hydroxylase (D2)
   25-Hydroxyvitamin D2 + H+ + NADPH + Oxygen => 1-Alpha,25-Dihydroxyvitamin D2 + H2O + NADP+  (mitochondrion)
   Genes: Cyp27b1

5. 1-alpha,24R,25-Vitamin D-hydroxylase (D2)
   1-Alpha,25-Dihydroxyvitamin D2 + H+ + NADPH + Oxygen => 1-Alpha,24R,25-Trihydroxyvitamin D2 + H2O + NADP+  (mitochondrion)

6. 1-alpha-Vitamin D-25-hydroxylase (D3)
   Calcidiol + H+ + NADPH + Oxygen => Calcitriol + H2O + NADP+  (mitochondrion)
   Genes: Cyp27b1

7. Previtamin D3 formation
   Cholesta-5,7-Dien-3Beta-Ol <=> Previtamin D3  (cytoplasm)

8. Tachysterol 3 formation
   Previtamin D3 <=> Tachysterol 3  (cytoplasm)

9. Vitamin D3 formation
   Previtamin D3 <=> Calciol  (cytoplasm)

10. Vitamin D3 25-hydroxylase, EC 1.14.13.159
   H+ + NADPH + Oxygen + Calciol => Calcidiol + H2O + NADP+  (cytoplasm)

11. RE2240, EC 1.14.13.126
   Calcidiol + H+ + NADPH + Oxygen => (24R)-24,25-Dihydroxycalciol + H2O + NADP+  (cytoplasm)

12. 1-alpha hydroxylation of 25-hydroxy vitamin D
   Calcidiol + H+ + NADPH + Oxygen => Calcitriol + H2O + NADP+  (cytoplasm)
   Genes: Cyp27b1

13. HMR 2114
   Cholesta-5,7-Dien-3Beta-Ol => Calciol  (cytoplasm)

Genes: Cyp24a1, Cyp27b1